Transport, periplasmatic in Acinetobacter baumannii WC 692 (part 2 of 2)
Subsystem of AGORA2 Acinetobacter baumannii WC 692, a genome-scale metabolic model of Acinetobacter baumannii WC 692, version 2.01. It holds 311 reactions.

154. Glycylproline diffusion extracellular to periplasm (GLYPROtex)
   Glycylproline [extracellular space] ⇌ Glycylproline [periplasm]

155. Glycyl-L-proline transport via ABC system, periplasmatic (GLYPROabcpp)
   ATP [cytosol] + Glycylproline [periplasm] + Water [cytosol] → ADP [cytosol] + Glycylproline [cytosol] + proton [cytosol] + hydrogenphosphate [cytosol]

156. Glycyl-L-tyrosine diffusion extracellular to periplasm (GLYTYRtex)
   Glycyl-L-tyrosine [extracellular space] ⇌ Glycyl-L-tyrosine [periplasm]

157. Glycyl-L-tyrosine transport via ABC system, periplasmatic (GLYTYRabcpp)
   ATP [cytosol] + Glycyl-L-tyrosine [periplasm] + Water [cytosol] → ADP [cytosol] + Glycyl-L-tyrosine [cytosol] + proton [cytosol] + hydrogenphosphate [cytosol]

158. Glycine diffusion extracellular to periplasm (GLYtex)
   Glycine [extracellular space] ⇌ Glycine [periplasm]

159. Glycine Reversible Transport via Proton Symport, periplasmatic (GLYt2rpp)
   Glycine [periplasm] + proton [periplasm] ⇌ Glycine [cytosol] + proton [cytosol]

160. Water diffusion extracellular to periplasm (H2Otex)
   Water [extracellular space] ⇌ Water [periplasm]

161. H2O Transport via Diffusion, periplasmatic (H2Otpp)
   Water [periplasm] ⇌ Water [cytosol]

162. Malonate diffusion extracellular to periplasm (HC00319tex)
   Malonate [extracellular space] ⇌ Malonate [periplasm]

163. Transport of malonate [extraorganism-cytosol](secondary symport), periplasmatic (MALNtpp)
   Malonate [periplasm] + Sodium [periplasm] ⇌ Malonate [cytosol] + Sodium [cytosol]

164. Hexadecanoate (n-C16:0) diffusion extracellular to periplasm (HDCAtex)
   Hexadecanoate (n-C16:0) [extracellular space] ⇌ Hexadecanoate (n-C16:0) [periplasm]

165. Hexadecanoate transport via proton symport, periplasmatic (HDCAt2pp)
   proton [periplasm] + Hexadecanoate (n-C16:0) [periplasm] → proton [cytosol] + Hexadecanoate (n-C16:0) [cytosol]

166. hexanesulfonate diffusion extracellular to periplasm (HEXStex)
   hexanesulfonate [extracellular space] ⇌ hexanesulfonate [periplasm]

167. hexanesulfonate transport via ABC system, periplasmatic (HEXSabcpp)
   ATP [cytosol] + Water [cytosol] + hexanesulfonate [periplasm] → ADP [cytosol] + proton [cytosol] + hexanesulfonate [cytosol] + hydrogenphosphate [cytosol]

168. Mercury (Hg+2) ABC transporter, periplasmatic (HG2abcpp)
   ATP [cytosol] + Water [cytosol] + Hg2+ [cytosol] → ADP [cytosol] + proton [cytosol] + Hg2+ [periplasm] + hydrogenphosphate [cytosol]

169. Hg2+ diffusion extracellular to periplasm (HG2tex)
   Hg2+ [extracellular space] ⇌ Hg2+ [periplasm]

170. L-histidine diffusion extracellular to periplasm (HIS_Ltex)
   L-histidine [extracellular space] ⇌ L-histidine [periplasm]

171. Transport of L-Histidine by Y+ Transporter, periplasmatic (HISCAT1pp)
   L-histidine [cytosol] ⇌ L-histidine [periplasm]

172. L-histidine transport via ABC system, periplasmatic (HISabcpp), EC 3.6.3.21
   ATP [cytosol] + Water [cytosol] + L-histidine [periplasm] → ADP [cytosol] + proton [cytosol] + L-histidine [cytosol] + hydrogenphosphate [cytosol]

173. L histidine transport in via proton symport, periplasmatic (HISt2pp)
   proton [periplasm] + L-histidine [periplasm] → proton [cytosol] + L-histidine [cytosol]

174. Hypoxanthine diffusion extracellular to periplasm (HXANtex)
   Hypoxanthine [extracellular space] ⇌ Hypoxanthine [periplasm]

175. Hypoxanthine Transport, periplasmatic (HYXNtpp)
   Hypoxanthine [periplasm] ⇌ Hypoxanthine [cytosol]

176. proton diffusion extracellular to periplasm (Htex)
   proton [extracellular space] ⇌ proton [periplasm]

177. L-isoleucine diffusion extracellular to periplasm (ILE_Ltex)
   L-isoleucine [extracellular space] ⇌ L-isoleucine [periplasm]

178. L-isoleucine reversible transport via proton symport, periplasmatic (ILEt2rpp)
   proton [periplasm] + L-isoleucine [periplasm] ⇌ proton [cytosol] + L-isoleucine [cytosol]

179. Isethionic acid diffusion extracellular to periplasm (ISETACtex)
   Isethionic acid [extracellular space] ⇌ Isethionic acid [periplasm]

180. isethionate transport via ABC system, periplasmatic (ISETACabcpp)
   ATP [cytosol] + Water [cytosol] + Isethionic acid [periplasm] → ADP [cytosol] + proton [cytosol] + Isethionic acid [cytosol] + hydrogenphosphate [cytosol]

181. D-lactate diffusion extracellular to periplasm (LAC_Dtex)
   D-lactate [extracellular space] ⇌ D-lactate [periplasm]

182. D-Lactate Transport via Proton Symport, periplasmatic (D_LACt2pp)
   proton [periplasm] + D-lactate [periplasm] ⇌ proton [cytosol] + D-lactate [cytosol]

183. L-lactate diffusion extracellular to periplasm (LAC_Ltex)
   L-lactate [extracellular space] ⇌ L-lactate [periplasm]

184. L-Lactate Reversible Transport via Proton Symport, periplasmatic (L_LACt2rpp)
   proton [periplasm] + L-lactate [periplasm] ⇌ proton [cytosol] + L-lactate [cytosol]

185. L-cysteate(1-) diffusion extracellular to periplasm (LCYSTtex)
   L-cysteate(1-) [extracellular space] ⇌ L-cysteate(1-) [periplasm]

186. L-cysteate transport via ABC system, periplasmatic (LCYSTabcpp)
   L-cysteate(1-) [periplasm] + ATP [cytosol] + Water [cytosol] → L-cysteate(1-) [cytosol] + ADP [cytosol] + proton [cytosol] + hydrogenphosphate [cytosol]

187. L-leucine diffusion extracellular to periplasm (LEU_Ltex)
   L-leucine [extracellular space] ⇌ L-leucine [periplasm]

188. L-leucine reversible transport via proton symport, periplasmatic (LEUt2rpp)
   proton [periplasm] + L-leucine [periplasm] ⇌ proton [cytosol] + L-leucine [cytosol]

189. L-lysine diffusion extracellular to periplasm (LYS_Ltex)
   L-lysine [extracellular space] ⇌ L-lysine [periplasm]

190. L-lysine transport out via proton antiport (cytoplasm to extracellular), periplasmatic (LYSt3pp)
   proton [periplasm] + L-lysine [cytosol] → proton [cytosol] + L-lysine [periplasm]

191. Maltose diffusion extracellular to periplasm (MALTtex)
   Maltose [extracellular space] ⇌ Maltose [periplasm]

192. maltose transport via PEP:Pyr PTS, periplasmatic (MALTptspp)
   Maltose [periplasm] + Phosphoenolpyruvate [cytosol] → Maltose 6-phosphate [cytosol] + Pyruvate [cytosol]

193. (S)-malate(2-) diffusion extracellular to periplasm (MAL_Ltex)
   L-malate [extracellular space] ⇌ L-malate [periplasm]

194. Malate transport via proton symport (2 H), periplasmatic (MALt2_2pp)
   2 proton [periplasm] + L-malate [periplasm] → 2 proton [cytosol] + L-malate [cytosol]

195. L-malate reversible transport via proton symport, periplasmatic (MALt2rpp)
   proton [periplasm] + L-malate [periplasm] ⇌ proton [cytosol] + L-malate [cytosol]

196. D-Mannose diffusion extracellular to periplasm (MANtex)
   D-Mannose [extracellular space] ⇌ D-Mannose [periplasm]

197. D-mannose transport via PEP:Pyr PTS, periplasmatic (MANptspp)
   D-Mannose [periplasm] + Phosphoenolpyruvate [cytosol] → D-Mannose 6-phosphate [cytosol] + Pyruvate [cytosol]

198. methanol diffusion extracellular to periplasm (MEOHtex)
   methanol [extracellular space] ⇌ methanol [periplasm]

199. Methanol Diffusion, periplasmatic (MEOHt2pp)
   methanol [periplasm] ⇌ methanol [cytosol]

200. L-methionyl-L-alanine diffusion extracellular to periplasm (METALAtex)
   L-methionyl-L-alanine [extracellular space] ⇌ L-methionyl-L-alanine [periplasm]

201. L-methionyl-L-alanine transport via ABC system, periplasmatic (METALAabcpp)
   ATP [cytosol] + Water [cytosol] + L-methionyl-L-alanine [periplasm] → ADP [cytosol] + proton [cytosol] + L-methionyl-L-alanine [cytosol] + hydrogenphosphate [cytosol]

202. L-methionine-R-sulfoxide diffusion extracellular to periplasm (METSOX_R_Ltex)
   L-methionine-R-sulfoxide [extracellular space] ⇌ L-methionine-R-sulfoxide [periplasm]

203. L-methionine R-oxide transport via ABC system, periplasmatic (METSOX2abcpp)
   ATP [cytosol] + Water [cytosol] + L-methionine-R-sulfoxide [periplasm] → ADP [cytosol] + proton [cytosol] + L-methionine-R-sulfoxide [cytosol] + hydrogenphosphate [cytosol]

204. L-Methionine Sulfoxide diffusion extracellular to periplasm (METSOX_S_Ltex)
   L-Methionine Sulfoxide [extracellular space] ⇌ L-Methionine Sulfoxide [periplasm]

205. L-methionine S-oxide transport via ABC system, periplasmatic (METSOX1abcpp)
   ATP [cytosol] + Water [cytosol] + L-Methionine Sulfoxide [periplasm] → ADP [cytosol] + proton [cytosol] + L-Methionine Sulfoxide [cytosol] + hydrogenphosphate [cytosol]

206. D-Methionine diffusion extracellular to periplasm (MET_Dtex)
   D-Methionine [extracellular space] ⇌ D-Methionine [periplasm]

207. D-methionine transport via ABC system, periplasmatic (METDabcpp)
   ATP [cytosol] + Water [cytosol] + D-Methionine [periplasm] → ADP [cytosol] + proton [cytosol] + D-Methionine [cytosol] + hydrogenphosphate [cytosol]

208. L-methionine diffusion extracellular to periplasm (MET_Ltex)
   L-methionine [extracellular space] ⇌ L-methionine [periplasm]

209. L-methionine transport via ABC system, periplasmatic (METabcpp)
   ATP [cytosol] + Water [cytosol] + L-methionine [periplasm] → ADP [cytosol] + proton [cytosol] + L-methionine [cytosol] + hydrogenphosphate [cytosol]

210. magnesium diffusion extracellular to periplasm (MG2tex)
   magnesium [extracellular space] ⇌ magnesium [periplasm]

211. magnesium transport via ABC system, periplasmatic (MG2abcpp)
   ATP [cytosol] + Water [cytosol] + magnesium [periplasm] → ADP [cytosol] + proton [cytosol] + magnesium [cytosol] + hydrogenphosphate [cytosol]

212. magnesium transport in/out via permease (no H+), periplasmatic (MGt5pp)
   magnesium [cytosol] ⇌ magnesium [periplasm]

213. Menaquinone Secretion/ Uptake (Menaquinone 8), periplasmatic (MK8tpp)
   Menaquinone 8 [cytosol] ⇌ Menaquinone 8 [periplasm]

214. Menaquinone 8 diffusion extracellular to periplasm (MQN8tex)
   Menaquinone 8 [extracellular space] ⇌ Menaquinone 8 [periplasm]

215. Mn2+ diffusion extracellular to periplasm (MN2tex)
   Mn2+ [extracellular space] ⇌ Mn2+ [periplasm]

216. manganese transport in via proton symport, periplasmatic (MNt2pp)
   proton [periplasm] + Mn2+ [periplasm] → proton [cytosol] + Mn2+ [cytosol]

217. D-Mannitol diffusion extracellular to periplasm (MNLtex)
   D-Mannitol [extracellular space] ⇌ D-Mannitol [periplasm]

218. mannitol transport via PEP:Pyr PTS, periplasmatic (MNLptspp)
   D-Mannitol [periplasm] + Phosphoenolpyruvate [cytosol] → D-Mannitol 1-phosphate [cytosol] + Pyruvate [cytosol]

219. 3-(n-Morpholino)Propanesulfonic Acid diffusion extracellular to periplasm (MOPStex)
   3-(n-Morpholino)Propanesulfonic Acid [extracellular space] ⇌ 3-(n-Morpholino)Propanesulfonic Acid [periplasm]

220. MOPS transport via ABC system, periplasmatic (MOPSabcpp)
   ATP [cytosol] + Water [cytosol] + 3-(n-Morpholino)Propanesulfonic Acid [periplasm] → ADP [cytosol] + proton [cytosol] + 3-(n-Morpholino)Propanesulfonic Acid [cytosol] + hydrogenphosphate [cytosol]

221. methanesulfonate diffusion extracellular to periplasm (MSO3tex)
   methanesulfonate [extracellular space] ⇌ methanesulfonate [periplasm]

222. methanesulfonate transport via ABC system (periplasm), periplasmatic (MSO3abcpp)
   ATP [cytosol] + Water [cytosol] + methanesulfonate [periplasm] → ADP [cytosol] + proton [cytosol] + methanesulfonate [cytosol] + hydrogenphosphate [cytosol]

223. Sodium diffusion extracellular to periplasm (NA1tex)
   Sodium [extracellular space] ⇌ Sodium [periplasm]

224. Nicotinate diffusion extracellular to periplasm (NACtex)
   Nicotinate [extracellular space] ⇌ Nicotinate [periplasm]

225. Uptake of Nicotinic Acid , periplasmatic (NACUPpp)
   Nicotinate [periplasm] → Nicotinate [cytosol]

226. Nitrosochloramphenicol diffusion extracellular to periplasm (NCHLPHNCLtex)
   Nitrosochloramphenicol [extracellular space] ⇌ Nitrosochloramphenicol [periplasm]

227. Nitrosochloramphenicol transport, reversible, hypothetical reaction, periplasmatic (tNCAPpp)
   Nitrosochloramphenicol [periplasm] ⇌ Nitrosochloramphenicol [cytosol]

228. Transport of Ammonium ion, periplasmatic (NH4tbpp)
   Ammonium [periplasm] ⇌ Ammonium [cytosol]

229. Ammonium diffusion extracellular to periplasm (NH4tex)
   Ammonium [extracellular space] ⇌ Ammonium [periplasm]

230. Nitrite diffusion extracellular to periplasm (NO2tex)
   Nitrite [extracellular space] ⇌ Nitrite [periplasm]

231. Nitrate diffusion extracellular to periplasm (NO3tex)
   Nitrate [extracellular space] ⇌ Nitrate [periplasm]

232. nitrate transport via ABC system, periplasmatic (NO3abcpp), EC 3.6.3.26
   ATP [cytosol] + Water [cytosol] + Nitrate [periplasm] → ADP [cytosol] + proton [cytosol] + Nitrate [cytosol] + hydrogenphosphate [cytosol]

233. nitrate transport in via proton symport, periplasmatic (NO3t2pp)
   proton [periplasm] + Nitrate [periplasm] → proton [cytosol] + Nitrate [cytosol]

234. Nitrazepam, Benzalin, Neozepam diffusion extracellular to periplasm (NZPtex)
   Nitrazepam, Benzalin, Neozepam [extracellular space] ⇌ Nitrazepam, Benzalin, Neozepam [periplasm]

235. Nitrazepam transport, reversible, hypothetical reaction, periplasmatic (tNZPpp)
   Nitrazepam, Benzalin, Neozepam [periplasm] ⇌ Nitrazepam, Benzalin, Neozepam [cytosol]

236. O2 transport in via diffusion, periplasmatic (O2t5ipp)
   O2 [periplasm] → O2 [cytosol]

237. O2 diffusion extracellular to periplasm (O2tex)
   O2 [extracellular space] ⇌ O2 [periplasm]

238. octadecanoate (n-C18:0) diffusion extracellular to periplasm (OCDCAtex)
   octadecanoate (n-C18:0) [extracellular space] ⇌ octadecanoate (n-C18:0) [periplasm]

239. Octadecanoate transport via proton symport, periplasmatic (OCDCAt2pp)
   proton [periplasm] + octadecanoate (n-C18:0) [periplasm] → proton [cytosol] + octadecanoate (n-C18:0) [cytosol]

240. Oxalate secretion by diffusion, periplasmatic (OXAtepp)
   oxalate(2-) [cytosol] → oxalate(2-) [periplasm]

241. oxalate(2-) diffusion extracellular to periplasm (OXAtex)
   oxalate(2-) [extracellular space] ⇌ oxalate(2-) [periplasm]

242. phenylacetate diffusion extracellular to periplasm (PACtex)
   phenylacetate [extracellular space] ⇌ phenylacetate [periplasm]

243. phenylacetate transport in via proton symporter, periplasmatic (PACt2rpp)
   proton [periplasm] + phenylacetate [periplasm] ⇌ proton [cytosol] + phenylacetate [cytosol]

244. Lead diffusion extracellular to periplasm (PBtex)
   Lead [extracellular space] ⇌ Lead [periplasm]

245. Lead (Pb+2) ABC transporter, periplasmatic (PBtpp)
   ATP [cytosol] + Water [cytosol] + Lead [cytosol] → ADP [cytosol] + proton [cytosol] + Lead [periplasm] + hydrogenphosphate [cytosol]

246. Protoheme diffusion extracellular to periplasm (PHEMEtex)
   Protoheme [extracellular space] ⇌ Protoheme [periplasm]

247. Heme transport via ABC system, periplasmatic (HEMEtipp)
   ATP [cytosol] + Water [cytosol] + Protoheme [periplasm] → ADP [cytosol] + proton [cytosol] + Protoheme [cytosol] + hydrogenphosphate [cytosol]

248. L-phenylalanine diffusion extracellular to periplasm (PHE_Ltex)
   L-phenylalanine [extracellular space] ⇌ L-phenylalanine [periplasm]

249. L-phenylalanine transport via proton symport, periplasmatic (PHEt2pp)
   proton [periplasm] + L-phenylalanine [periplasm] → proton [cytosol] + L-phenylalanine [cytosol]

250. Transport of L-Phenylalanine  via Diffusion, periplasmatic (PHEtecpp)
   L-phenylalanine [periplasm] ⇌ L-phenylalanine [cytosol]

251. keto-phenylpyruvate diffusion extracellular to periplasm (PHPYRtex)
   keto-phenylpyruvate [extracellular space] ⇌ keto-phenylpyruvate [periplasm]

252. Phenylpyruvate transport in via proton symport reversible, periplasmatic (PHPYRt2rpp)
   proton [periplasm] + keto-phenylpyruvate [periplasm] ⇌ proton [cytosol] + keto-phenylpyruvate [cytosol]

253. Pimelate diffusion extracellular to periplasm (PIMEtex)
   Pimelate [extracellular space] ⇌ Pimelate [periplasm]

254. pimelate transport via diffusion, reversible, periplasmatic (PIMEtrpp)
   Pimelate [periplasm] ⇌ Pimelate [cytosol]

255. phosphate transport via ABC system, periplasmatic (PIabcpp)
   ATP [cytosol] + Water [cytosol] + hydrogenphosphate [periplasm] → ADP [cytosol] + proton [cytosol] + 2 hydrogenphosphate [cytosol]

256. PIt6b irreversible, periplasmatic (PIt6bipp)
   proton [periplasm] + hydrogenphosphate [periplasm] → proton [cytosol] + hydrogenphosphate [cytosol]

257. PIt7ir, periplasmatic (PIt7irpp)
   3 Sodium [periplasm] + hydrogenphosphate [periplasm] → 3 Sodium [cytosol] + hydrogenphosphate [cytosol]

258. hydrogenphosphate diffusion extracellular to periplasm (PItex)
   hydrogenphosphate [extracellular space] ⇌ hydrogenphosphate [periplasm]

259. (R)-Pantothenate diffusion extracellular to periplasm (PNTO_Rtex)
   (R)-Pantothenate [extracellular space] ⇌ (R)-Pantothenate [periplasm]

260. Pantothenate sodium symporter, periplasmatic (PNTOt4pp)
   Sodium [periplasm] + (R)-Pantothenate [periplasm] → Sodium [cytosol] + (R)-Pantothenate [cytosol]

261. Diphosphate export via proton symport, periplasmatic (PPIt2epp)
   proton [cytosol] + Diphosphate [cytosol] → proton [periplasm] + Diphosphate [periplasm]

262. Diphosphate diffusion extracellular to periplasm (PPItex)
   Diphosphate [extracellular space] ⇌ Diphosphate [periplasm]

263. L-proline diffusion extracellular to periplasm (PRO_Ltex)
   L-proline [extracellular space] ⇌ L-proline [periplasm]

264. Transport of Proline via Pat4, periplasmatic (PROPAT4tepp)
   L-proline [periplasm] ⇌ L-proline [cytosol]

265. L-proline transport via ABC system, periplasmatic (PROabcpp)
   ATP [cytosol] + Water [cytosol] + L-proline [periplasm] → ADP [cytosol] + proton [cytosol] + hydrogenphosphate [cytosol] + L-proline [cytosol]

266. L proline transport in via proton symport, periplasmatic (PROt2pp)
   proton [periplasm] + L-proline [periplasm] → proton [cytosol] + L-proline [cytosol]

267. Na+/Proline-L Symporter, periplasmatic (PROt4pp)
   Sodium [periplasm] + L-proline [periplasm] → Sodium [cytosol] + L-proline [cytosol]

268. R406 diffusion extracellular to periplasm (R406tex)
   R406 [extracellular space] ⇌ R406 [periplasm]

269. R788 (Fostamatinib) diffusion extracellular to periplasm (R788tex)
   R788 (Fostamatinib) [extracellular space] ⇌ R788 (Fostamatinib) [periplasm]

270. Riboflavin diffusion extracellular to periplasm (RIBFLVtex)
   Riboflavin [extracellular space] ⇌ Riboflavin [periplasm]

271. riboflavin transport in via proton symport reversible, periplasmatic (RIBFLVt2rpp)
   proton [periplasm] + Riboflavin [periplasm] ⇌ proton [cytosol] + Riboflavin [cytosol]

272. Salicin diffusion extracellular to periplasm (SALCNtex)
   Salicin [extracellular space] ⇌ Salicin [periplasm]

273. salicin transport via PEP:Pyr PTS, periplasmatic (SALCptspp)
   Phosphoenolpyruvate [cytosol] + Salicin [periplasm] → Pyruvate [cytosol] + Salicin 6-phosphate [cytosol]

274. D-glucitol diffusion extracellular to periplasm (SBT_Dtex)
   D-glucitol [extracellular space] ⇌ D-glucitol [periplasm]

275. D sorbitol transport via PEPPyr PTS, periplasmatic (SBTptspp)
   Phosphoenolpyruvate [cytosol] + D-glucitol [periplasm] → Pyruvate [cytosol] + D-Sorbitol 6-phosphate [cytosol]

276. D-serine diffusion extracellular to periplasm (SER_Dtex)
   D-serine [extracellular space] ⇌ D-serine [periplasm]

277. d_Serine transport via proton symport, periplasmatic (DSERt2rpp)
   proton [periplasm] + D-serine [periplasm] ⇌ proton [cytosol] + D-serine [cytosol]

278. L-serine diffusion extracellular to periplasm (SER_Ltex)
   L-serine [extracellular space] ⇌ L-serine [periplasm]

279. L-serine reversible transport via proton symport, periplasmatic (SERt2rpp)
   proton [periplasm] + L-serine [periplasm] ⇌ proton [cytosol] + L-serine [cytosol]

280. sulfate diffusion extracellular to periplasm (SO4tex)
   sulfate [extracellular space] ⇌ sulfate [periplasm]

281. sulfate transport in via proton symport, periplasmatic (SO4t2pp)
   proton [periplasm] + sulfate [periplasm] ⇌ proton [cytosol] + sulfate [cytosol]

282. sulfate transport via ABC system, periplasmatic (SULabcpp), EC 3.6.3.25
   ATP [cytosol] + Water [cytosol] + sulfate [periplasm] → ADP [cytosol] + proton [cytosol] + hydrogenphosphate [cytosol] + sulfate [cytosol]

283. Spermidine diffusion extracellular to periplasm (SPMDtex)
   Spermidine [extracellular space] ⇌ Spermidine [periplasm]

284. spermidine transport via ABC system, periplasmatic (SPMDabcpp), EC 3.6.3.31
   ATP [cytosol] + Water [cytosol] + Spermidine [periplasm] → ADP [cytosol] + proton [cytosol] + hydrogenphosphate [cytosol] + Spermidine [cytosol]

285. Succinate diffusion extracellular to periplasm (SUCCtex)
   Succinate [extracellular space] ⇌ Succinate [periplasm]

286. succinate transport via proton symport (2 H), periplasmatic (SUCCt2_2pp)
   2 proton [periplasm] + Succinate [periplasm] → 2 proton [cytosol] + Succinate [cytosol]

287. Succinate transport via diffusion, periplasmatic (SUCCtpp)
   Succinate [cytosol] ⇌ Succinate [periplasm]

288. Sucrose diffusion extracellular to periplasm (SUCRtex)
   Sucrose [extracellular space] ⇌ Sucrose [periplasm]

289. sucrose transport via PEP:Pyr PTS, periplasmatic (SUCptspp)
   Phosphoenolpyruvate [cytosol] + Sucrose [periplasm] → Pyruvate [cytosol] + Sucrose 6-phosphate [cytosol]

290. sulfoacetate diffusion extracellular to periplasm (SULFACtex)
   sulfoacetate [extracellular space] ⇌ sulfoacetate [periplasm]

291. sulfoacetate transport via ABC system, periplasmatic (SULFACabcpp)
   ATP [cytosol] + Water [cytosol] + sulfoacetate [periplasm] → ADP [cytosol] + proton [cytosol] + hydrogenphosphate [cytosol] + sulfoacetate [cytosol]

292. Taurine diffusion extracellular to periplasm (TAURtex)
   Taurine [extracellular space] ⇌ Taurine [periplasm]

293. taurine transport via ABC system, periplasmatic (TAURabcpp), EC 3.6.3.36
   ATP [cytosol] + Water [cytosol] + Taurine [periplasm] → ADP [cytosol] + proton [cytosol] + hydrogenphosphate [cytosol] + Taurine [cytosol]

294. Thiamin diffusion extracellular to periplasm (THMtex)
   Thiamin [extracellular space] ⇌ Thiamin [periplasm]

295. Thiamine Transport in via Proton Antiport, periplasmatic (THMt3pp)
   proton [cytosol] + Thiamin [periplasm] ⇌ proton [periplasm] + Thiamin [cytosol]

296. Trehalose diffusion extracellular to periplasm (TREtex)
   Trehalose [extracellular space] ⇌ Trehalose [periplasm]

297. trehalose transport via PEP:Pyr PTS, periplasmatic (TREptspp), EC 2.7.1.69
   Phosphoenolpyruvate [cytosol] + Trehalose [periplasm] → Pyruvate [cytosol] + alpha,alpha-Trehalose 6-phosphate [cytosol]

298. L-tryptophan diffusion extracellular to periplasm (TRP_Ltex)
   L-tryptophan [extracellular space] ⇌ L-tryptophan [periplasm]

299. L-tryptophan reversible transport via proton symport, periplasmatic (TRPt2rpp)
   proton [periplasm] + L-tryptophan [periplasm] ⇌ proton [cytosol] + L-tryptophan [cytosol]

300. thiosulfate(2-) diffusion extracellular to periplasm (TSULtex)
   thiosulfate(2-) [extracellular space] ⇌ thiosulfate(2-) [periplasm]

301. thiosulfate transport via ABC system, periplasmatic (TSULabcpp), EC 3.6.3.25
   ATP [cytosol] + Water [cytosol] + thiosulfate(2-) [periplasm] → ADP [cytosol] + proton [cytosol] + hydrogenphosphate [cytosol] + thiosulfate(2-) [cytosol]

302. tetradecanoate (n-C14:0) diffusion extracellular to periplasm (TTDCAtex)
   tetradecanoate (n-C14:0) [extracellular space] ⇌ tetradecanoate (n-C14:0) [periplasm]

303. Tetradecanoate transport via proton symport, periplasmatic (TTDCAt2pp)
   proton [periplasm] + tetradecanoate (n-C14:0) [periplasm] → proton [cytosol] + tetradecanoate (n-C14:0) [cytosol]

304. L-tyrosine diffusion extracellular to periplasm (TYR_Ltex)
   L-tyrosine [extracellular space] ⇌ L-tyrosine [periplasm]

305. L-tyrosine reversible transport via proton symport, periplasmatic (TYRt2rpp)
   proton [periplasm] + L-tyrosine [periplasm] ⇌ proton [cytosol] + L-tyrosine [cytosol]

306. uracil diffusion extracellular to periplasm (URAtex)
   uracil [extracellular space] ⇌ uracil [periplasm]

307. uracil transport in via proton symport, periplasmatic (URAt2pp)
   proton [periplasm] + uracil [periplasm] → proton [cytosol] + uracil [cytosol]

308. L-valine diffusion extracellular to periplasm (VAL_Ltex)
   L-valine [extracellular space] ⇌ L-valine [periplasm]

309. L-valine reversible transport via proton symport, periplasmatic (VALt2rpp)
   proton [periplasm] + L-valine [periplasm] ⇌ proton [cytosol] + L-valine [cytosol]

310. Xanthine diffusion extracellular to periplasm (XANtex)
   Xanthine [extracellular space] ⇌ Xanthine [periplasm]

311. xanthine transport in via proton symport, periplasmatic (XANt2pp)
   proton [periplasm] + Xanthine [periplasm] → proton [cytosol] + Xanthine [cytosol]